One subsystem of Paracoccus_MinimalMedia_exchanges (Riemer1818/cattlelyst_models_2021), a genome-scale metabolic model of Paracoccus denitrificans: 3 reactions and 23 genes.
The model file names no subsystems; reactions are grouped by the subsystem or pathway that their identifiers have in BiGG, VMH, KEGG or MetaCyc, so a group may be only a fragment of its pathway.

1. ATP:glycerol 3-phosphotransferase, EC 2.7.1.30
   ATP + Glycerol ⇌ ADP + H+ + Glycerol-3-phosphate  (cytosol_0)
   Genes: fig|266.10.peg.98 or fig|266.10.peg.3540 or fig|266.10.peg.2145 or fig|266.10.peg.1152

2. Glycerol:NAD+ oxidoreductase, EC 1.1.1.-, 1.1.1.1, 1.1.1.21
   NAD + Glycerol ⇌ NADH + H+ + D-Glyceraldehyde  (cytosol_0)
   Genes: fig|266.10.peg.2967 or fig|266.10.peg.3019 or fig|266.10.peg.158 or fig|266.10.peg.5147 or fig|266.10.peg.3258

3. D-Glyceraldehyde:NAD+ oxidoreductase, EC 1.2.1.3
   H2O + NAD + D-Glyceraldehyde → NADH + 2 H+ + Glycerate  (cytosol_0)
   Genes: fig|266.10.peg.3341 or fig|266.10.peg.5146 or fig|266.10.peg.3490 or fig|266.10.peg.2948 or fig|266.10.peg.3311 or fig|266.10.peg.157 or fig|266.10.peg.3106 or fig|266.10.peg.4902 or fig|266.10.peg.3242 or fig|266.10.peg.1645 or fig|266.10.peg.1162 or fig|266.10.peg.4766 or fig|266.10.peg.1969 or fig|266.10.peg.4578

Genes: fig|266.10.peg.98, fig|266.10.peg.3540, fig|266.10.peg.2145, fig|266.10.peg.1152, fig|266.10.peg.2967, fig|266.10.peg.3019, fig|266.10.peg.158, fig|266.10.peg.5147, fig|266.10.peg.3258, fig|266.10.peg.3341, fig|266.10.peg.5146, fig|266.10.peg.3490, fig|266.10.peg.2948, fig|266.10.peg.3311, fig|266.10.peg.157, fig|266.10.peg.3106, fig|266.10.peg.4902, fig|266.10.peg.3242, fig|266.10.peg.1645, fig|266.10.peg.1162, fig|266.10.peg.4766, fig|266.10.peg.1969, fig|266.10.peg.4578

Subsystem: Glycerolipid metabolism